mixed acid fermentation in Anaerostipes caccae L1-92
Subsystem of Generated by homology with MetaCyc database (JunGeng/Microbiota-D3), a genome-scale metabolic model of Anaerostipes caccae L1-92. It holds 8 reactions and 9 genes.

reaction | equation | compartment | EC | gene rule | PMID
fumarase;fumarate hydratase;fumarase C;fumarase A;fumarase B | (S)-malate <-> fumarate + H2O | system | 4.2.1.2 | WP_006565395.1 | -
citrate synthase | acetyl-CoA + oxaloacetate + H2O -> citrate + CoA + H+ | system | 2.3.3.16, 2.3.3.1 | WP_006565642.1 or WP_006566591.1 | -
acetate kinase | acetate + ATP <-> acetyl phosphate + ADP | system | 2.7.2.1 | WP_039946194.1 | -
phosphate acetyltransferase;phosphotransacetylase | acetyl-CoA + phosphate <-> acetyl phosphate + CoA | system | 2.3.1.8 | pta [WP_006565854.1] | -
isocitrate dehydrogenase;NADP-dependent isocitrate dehydrogenase;NADP+-dependent isocitrate dehydrogenase | NADP+ + D-threo-isocitrate <-> 2-oxoglutarate + CO2 + NADPH | system | 1.1.1.42 | WP_006565662.1 | -
pyruvate formate-lyase;pyruvate formate lyase | acetyl-CoA + formate <-> CoA + pyruvate | system | 2.3.1.54 | pflB [WP_006568412.1] | -
D-lactate dehydrogenase | NADH + H+ + pyruvate -> (R)-lactate + NAD+ | system | 1.1.1.28 | WP_050754269.1 | -
pyruvate kinase | ADP + phosphoenolpyruvate + H+ -> ATP + pyruvate | system | 2.7.1.40 | WP_006565881.1 | -

Genes: WP_006565395.1, WP_050754269.1, WP_006565642.1, WP_006566591.1, WP_039946194.1, WP_006565662.1, pflB, pta, WP_006565881.1